# Starch and sucrose metabolism - Buchnera aphidicola JF99 (Acyrthosiphon pisum)
KEGG pathway bajc00500
Organism: Buchnera aphidicola JF99 (Acyrthosiphon pisum) (Prokaryotes > Bacteria > Enterobacteria > Buchnera)
Genes are placed on KEGG's reference pathway by orthology. The organism may not use every step.
Class: Metabolism > Carbohydrate metabolism

Reactions
  D-Glucose 6-phosphate <=> D-Fructose 6-phosphate (R00771, EC 5.3.1.9). Catalysed by glucose-6-phosphate isomerase: pgi (CWS_02945).
  alpha,alpha-Trehalose => alpha,alpha'-Trehalose 6-phosphate. alpha,alpha-Trehalose + Protein N(pi)-phospho-L-histidine <=> alpha,alpha'-Trehalose 6-phosphate + Protein histidine (R02780, EC 2.7.1.201). Catalysed by sugar PTS system EIIA component: CWS_00300.
  Maltose => Maltose 6'-phosphate. Protein N(pi)-phospho-L-histidine + Maltose <=> Protein histidine + Maltose 6'-phosphate (R04111, EC 2.7.1.208). Catalysed by sugar PTS system EIIA component: CWS_00300.
